One subsystem of AGORA2 Salmonella enterica subsp enterica serovar Weltevreden str 2007 60 3289 1, a genome-scale metabolic model of Salmonella enterica subsp enterica serovar Weltevreden str 2007 60 3289 1, version 2.01: 5 reactions and 6 genes.

- L-Carnitinyl-CoA <=> crotonobetainyl-CoA + H2O in the cytosol. Carnityl-CoA dehydratse (EC 4.2.1.149), encoded by Salmonella_enterica_subsp_enterica_serovar_Weltevreden_str_2007_60_3289_1__.RAST.CDS.4817.
- 2,3-Dihydroxybenzoate + ATP + H+ => (2,3-Dihydroxybenzoyl)adenylate + Diphosphate in the cytosol. 2,3-dihydroxybenzoate adenylate synthase (EC 2.7.7.58), encoded by Salmonella_enterica_subsp_enterica_serovar_Weltevreden_str_2007_60_3289_1__.RAST.CDS.4488.
- NADP+ + Protein dithiol <=> H+ + NADPH + Protein disulfide in the cytosol. NADPH protein-disulfide oxidoreductase, encoded by Salmonella_enterica_subsp_enterica_serovar_Weltevreden_str_2007_60_3289_1__.RAST.CDS.401.
- Ubiquinone-8 + Tricarballylate => cis-Aconitate + Ubiquinol-8 in the cytosol. Tricarballylate oxidase, encoded by Salmonella_enterica_subsp_enterica_serovar_Weltevreden_str_2007_60_3289_1__.RAST.CDS.4290 and Salmonella_enterica_subsp_enterica_serovar_Weltevreden_str_2007_60_3289_1__.RAST.CDS.4291.
- H2O + Peptide-L-methionine + Oxidized thioredoxin <=> Peptide-L-methionine (R)-S-oxide + Reduced thioredoxin in the cytosol. Peptide-methionine thioredoxin-disulfide S-oxidoreductase, encoded by Salmonella_enterica_subsp_enterica_serovar_Weltevreden_str_2007_60_3289_1__.RAST.CDS.3300.

Subsystem: Others